Transport, extracellular in Escherichia coli str. K-12 substr. MG1655
Subsystem of EciJR904TKs_sbml2_fluxbounds-fixed-v1 (JBEI/limitfluxtocore), a genome-scale metabolic model of Escherichia coli str. K-12 substr. MG1655. It holds 82 reactions and 61 genes.
The model file names no subsystems; reactions are grouped by the subsystem or pathway that their identifiers have in BiGG, VMH, KEGG or MetaCyc, so a group may be only a fragment of its pathway.

1. 4 aminobutyrate transport in via proton symport (ABUTt2)
   H [extra_organism] + 4 Aminobutanoate [extra_organism] -> H [cytosol] + 4 Aminobutanoate [cytosol]
   Genes: gabP Closed in the default model.

2. acetoacetate transport via proton symport (ACACt2)
   Acetoacetate [cytosol] + H [cytosol] -> Acetoacetate [extra_organism] + H [extra_organism]
   Genes: atoE

3. acetaldehyde reversible transport (ACALDt)
   Acetaldehyde [cytosol] -> Acetaldehyde [extra_organism]

4. N acetyl D mannosamine transport via PTS (ACMANApts)
   Phosphoenolpyruvate [cytosol] + N Acetyl D mannosamine [extra_organism] -> N Acetyl D mannosamine 6 phosphate [cytosol] + Pyruvate [cytosol]
   Genes: manX and manY and manZ and ptsH and ptsI Closed in the default model.

5. pyruvate reversible transport via proton symport (PYRt2r)
   H [cytosol] + Pyruvate [cytosol] -> Pyruvate [extra_organism] + H [extra_organism]

6. N acetylneuraminate proton symport (ACNAMt2)
   H [extra_organism] + N Acetylneuraminate [extra_organism] -> H [cytosol] + N Acetylneuraminate [cytosol]
   Genes: nanT

7. acetate reversible transport via proton symport (ACt2r)
   Acetate [cytosol] + H [cytosol] -> Acetate [extra_organism] + H [extra_organism]

8. adenine transport via proton symport reversible (ADEt2r)
   Adenine [extra_organism] + H [extra_organism] <-> Adenine [cytosol] + H [cytosol]
   Genes: xanP

9. 2 oxoglutarate reversible transport via symport (AKGt2r)
   H [cytosol] + 2 Oxoglutarate [cytosol] -> H [extra_organism] + 2 Oxoglutarate [extra_organism]
   Genes: kgtP

10. L alanine reversible transport via proton symport (ALAt2r)
   L Alanine [cytosol] + H [cytosol] -> H [extra_organism] + L Alanine [extra_organism]
   Genes: yaaJ or cycA

11. L aspartate transport in via proton symport (ASPt2)
   H [extra_organism] + L Aspartate [extra_organism] -> H [cytosol] + L Aspartate [cytosol]
   Genes: gltP Closed in the default model.

12. Aspartate transport via proton symport 2 H (ASPt2_2)
   2 H [extra_organism] + L Aspartate [extra_organism] -> 2 H [cytosol] + L Aspartate [cytosol]
   Genes: dctA Closed in the default model.

13. L asparate transport via proton symport 3 H (ASPt2_3)
   3 H [extra_organism] + L Aspartate [extra_organism] -> 3 H [cytosol] + L Aspartate [cytosol]
   Genes: dcuA or dcuB Closed in the default model.

14. Butyrate transport via proton symport reversible (BUTt2r)
   Butyrate n C40 [extra_organism] + H [extra_organism] <-> H [cytosol] + Butyrate n C40 [cytosol]
   Genes: atoE

15. LysineCadaverine antiporter (CADVt)
   H [extra_organism] + L Lysine [extra_organism] + 1 5 Diaminopentane [cytosol] -> L Lysine [cytosol] + H [cytosol] + 1 5 Diaminopentane [extra_organism]
   Genes: cadB

16. L lysine reversible transport via proton symport (LYSt2r)
   H [extra_organism] + L Lysine [extra_organism] <-> L Lysine [cytosol] + H [cytosol]
   Genes: lysP

17. Cob 1 alamin transport via ABC system (CBL1abc), EC 3.6.3.33
   H2O [cytosol] + ATP [cytosol] + Cob I alamin [extra_organism] -> Phosphate [cytosol] + Cob I alamin [cytosol] + ADP [cytosol] + H [cytosol]
   Genes: btuB and btuC and btuD and btuF

18. choline transport via proton symport reversible (CHLt2r)
   H [extra_organism] + Choline [extra_organism] <-> Choline [cytosol] + H [cytosol]
   Genes: betT or yeaV

19. CO2 transporter via diffusion (CO2t)
   CO2 [extra_organism] <-> CO2 [cytosol]

20. Carnitinebutyrobetaine antiporter (CRNt7)
   L Carnitine [extra_organism] + gamma butyrobetaine [cytosol] -> gamma butyrobetaine [extra_organism] + L Carnitine [cytosol]
   Genes: caiT

21. cytidine transport in via proton symport reversible (CYTDt2r)
   H [extra_organism] + Cytidine [extra_organism] <-> Cytidine [cytosol] + H [cytosol]
   Genes: xapB

22. deoxyadenosine transport in via proton symport (DADNt2)
   Deoxyadenosine [extra_organism] + H [extra_organism] -> H [cytosol] + Deoxyadenosine [cytosol]
   Genes: nupG or nupC

23. M diaminopimelic acid ABC transport (DAPabc)
   meso 2 6 Diaminoheptanedioate [extra_organism] + ATP [cytosol] + H2O [cytosol] -> meso 2 6 Diaminoheptanedioate [cytosol] + Phosphate [cytosol] + ADP [cytosol] + H [cytosol]

24. deoxycytidine transport in via proton symport (DCYTt2)
   Deoxycytidine [extra_organism] + H [extra_organism] -> H [cytosol] + Deoxycytidine [cytosol]
   Genes: nupG or nupC

25. deoxyguanosine transport in via proton symport (DGSNt2)
   H [extra_organism] + Deoxyguanosine [extra_organism] -> H [cytosol] + Deoxyguanosine [cytosol]
   Genes: nupG

26. deoxyinosine transport in via proton symport (DINSt2)
   H [extra_organism] + Deoxyinosine [extra_organism] -> Deoxyinosine [cytosol] + H [cytosol]
   Genes: nupG

27. D serine transport via proton symport (DSERt2r)
   H [extra_organism] + D Serine [extra_organism] <-> D Serine [cytosol] + H [cytosol]
   Genes: cycA

28. deoxyuridine transport in via proton symport (DURIt2)
   Deoxyuridine [extra_organism] + H [extra_organism] -> Deoxyuridine [cytosol] + H [cytosol]
   Genes: nupG or nupC

29. D lactate transport via proton symport (D_LACt2)
   D Lactate [extra_organism] + H [extra_organism] <-> D Lactate [cytosol] + H [cytosol]
   Genes: lldP or glcA

30. ethanol reversible transport via proton symport (ETOHt2r)
   H [extra_organism] + Ethanol [extra_organism] <-> Ethanol [cytosol] + H [cytosol]

31. formate transport via diffusion (FORt)
   Formate [cytosol] -> Formate [extra_organism]
   Genes: focA or focB

32. Fructose transport via PEPPyr PTS f6p generating (FRUpts2)
   Phosphoenolpyruvate [cytosol] + D Fructose [extra_organism] -> D Fructose 6 phosphate [cytosol] + Pyruvate [cytosol]
   Genes: manX and manY and manZ and ptsH and ptsI Closed in the default model.

33. Fucose 1 phosphate transport via phosphate antiport (FUCPt6_2)
   L Fucose 1 phosphate [extra_organism] + 2 Phosphate [cytosol] -> 2 Phosphate [extra_organism] + L Fucose 1 phosphate [cytosol]
   Genes: uhpT

34. L fucose transport via proton symport (FUCt)
   H [extra_organism] + L Fucose [extra_organism] <-> L Fucose [cytosol] + H [cytosol]
   Genes: fucP

35. Fumarate transport via proton symport 2 H (FUMt2_2)
   2 H [extra_organism] + Fumarate [extra_organism] -> Fumarate [cytosol] + 2 H [cytosol]
   Genes: dctA Closed in the default model.

36. Fumarate transport via proton symport 3 H (FUMt2_3)
   3 H [extra_organism] + Fumarate [extra_organism] -> Fumarate [cytosol] + 3 H [cytosol]
   Genes: dcuA or dcuB or dcuC Closed in the default model.

37. D glucose transport in via proton symport (GLCt2)
   H [extra_organism] + D Glucose [extra_organism] -> D Glucose [cytosol] + H [cytosol]
   Genes: galP

38. Glyceraldehyde facilitated diffusion (GLYALDt)
   D Glyceraldehyde [extra_organism] <-> D Glyceraldehyde [cytosol]
   Genes: glpF

39. glycolate transport via proton symport reversible (GLYCLTt2r)
   H [extra_organism] + Glycolate [extra_organism] <-> Glycolate [cytosol] + H [cytosol]
   Genes: lldP or glcA

40. glycerol transport via channel (GLYCt)
   Glycerol [cytosol] <-> Glycerol [extra_organism]
   Genes: glpF

41. glycine reversible transport via proton symport (GLYt2r)
   H [cytosol] + Glycine [cytosol] -> Glycine [extra_organism] + H [extra_organism]
   Genes: cycA or yeaV or yaaJ

42. guanosine transport in via proton symport (GSNt2)
   H [extra_organism] + Guanosine [extra_organism] -> H [cytosol] + Guanosine [cytosol]
   Genes: nupG

43. Guanine transport (GUAt)
   Guanine [extra_organism] <-> Guanine [cytosol]

44. guanine transport in via proton symport (GUAt2)
   Guanine [extra_organism] + H [extra_organism] -> Guanine [cytosol] + H [cytosol]
   Genes: xanP

45. H2O transport via diffusion (H2Ot)
   H2O [extra_organism] <-> H2O [cytosol]

46. Hypoxanthine transport (HYXNt)
   Hypoxanthine [extra_organism] <-> Hypoxanthine [cytosol]

47. L idonate transport via proton symport reversible (IDONt2r), EC 3.6.3
   H [extra_organism] + L Idonate [extra_organism] <-> L Idonate [cytosol] + H [cytosol]
   Genes: idnT

48. Indole transport via proton symport reversible (INDOLEt2r)
   H [extra_organism] + Indole [extra_organism] <-> Indole [cytosol] + H [cytosol]
   Genes: mtr

49. potassium reversible transport via proton symport (Kt2r)
   potassium [extra_organism] + H [extra_organism] <-> H [cytosol] + potassium [cytosol]
   Genes: trkG or trkH

50. Lactose transport via proton symport (LCTSt)
   H [extra_organism] + Lactose [extra_organism] <-> H [cytosol] + Lactose [cytosol]
   Genes: lacY

51. L lactate reversible transport via proton symport (L_LACt2r)
   L Lactate [extra_organism] + H [extra_organism] <-> H [cytosol] + L Lactate [cytosol]
   Genes: lldP or glcA

52. maltopentaose transport via ABC system (MALTPTabc)
   H2O [cytosol] + ATP [cytosol] + Maltopentaose [extra_organism] -> Phosphate [cytosol] + ADP [cytosol] + H [cytosol] + Maltopentaose [cytosol]
   Genes: lamB and malE and malF and malG and malK

53. maltotetraose transport via ABC system (MALTTTRabc), EC 3.6.3
   H2O [cytosol] + ATP [cytosol] + Maltotetraose [extra_organism] -> Phosphate [cytosol] + Maltotetraose [cytosol] + ADP [cytosol] + H [cytosol]
   Genes: lamB and malE and malF and malG and malK

54. Malate transport via proton symport 2 H (MALt2_2)
   2 H [extra_organism] + L Malate [extra_organism] -> 2 H [cytosol] + L Malate [cytosol]
   Genes: dctA Closed in the default model.

55. Malate transport via proton symport 3 H (MALt2_3)
   3 H [extra_organism] + L Malate [extra_organism] -> 3 H [cytosol] + L Malate [cytosol]
   Genes: dcuA or dcuB Closed in the default model.

56. Mannose 6 phosphate transport via phosphate antiport (MAN6Pt6_2)
   2 Phosphate [cytosol] + D Mannose 6 phosphate [extra_organism] -> 2 Phosphate [extra_organism] + D Mannose 6 phosphate [cytosol]
   Genes: uhpT

57. melibiose transport in via symport (MELIBt2)
   Melibiose [extra_organism] + H [extra_organism] -> H [cytosol] + Melibiose [cytosol]
   Genes: melB

58. Nicotinic acid uptake (NACUP)
   Nicotinate [extra_organism] -> Nicotinate [cytosol]

59. sodium proton antiporter HNA is 11 (NAt3_1)
   Sodium [cytosol] + H [extra_organism] <-> Sodium [extra_organism] + H [cytosol]
   Genes: chaA

60. sodium proton antiporter HNA is 15 (NAt3_15)
   2 Sodium [cytosol] + 3 H [extra_organism] -> 2 Sodium [extra_organism] + 3 H [cytosol]
   Genes: nhaB

61. ammonia reversible transport (NH4t)
   Ammonium [extra_organism] <-> Ammonium [cytosol]
   Genes: amtB

62. NMN permease (NMNP)
   NMN [extra_organism] -> NMN [cytosol]
   Genes: pnuC

63. NMN transport via NMN glycohydrolase (NMNt7), EC 3.2.2.14
   H2O [cytosol] + NMN [extra_organism] -> Nicotinamide [cytosol] + alpha D Ribose 5 phosphate [cytosol] + H [cytosol] Closed in the default model.

64. o2 transport diffusion (O2t)
   O2 [extra_organism] <-> O2 [cytosol]

65. phosphate reversible transport via symport (PIt2r)
   Phosphate [extra_organism] + H [extra_organism] <-> Phosphate [cytosol] + H [cytosol]
   Genes: pitA or pitB

66. Pantothenate sodium symporter (PNTOt4)
   Sodium [extra_organism] + R Pantothenate [extra_organism] -> R Pantothenate [cytosol] + Sodium [cytosol]
   Genes: panF

67. L proline reversible transport via proton symport (PROt2r)
   L Proline [extra_organism] + H [extra_organism] <-> L Proline [cytosol] + H [cytosol]
   Genes: proP

68. NaProline L symporter (PROt4)
   Sodium [extra_organism] + L Proline [extra_organism] -> L Proline [cytosol] + Sodium [cytosol]
   Genes: putP

69. L serine via sodium symport (SERt4)
   L Serine [extra_organism] + Sodium [extra_organism] -> Sodium [cytosol] + L Serine [cytosol]
   Genes: sstT Closed in the default model.

70. thymidine transport in via proton symport reversible (THMDt2r)
   H [extra_organism] + Thymidine [extra_organism] <-> Thymidine [cytosol] + H [cytosol]
   Genes: xapB

71. L threonine via sodium symport (THRt4)
   Sodium [extra_organism] + L Threonine [extra_organism] -> L Threonine [cytosol] + Sodium [cytosol]
   Genes: sstT Closed in the default model.

72. uracil transport in via proton symport reversible (URAt2r)
   H [extra_organism] + Uracil [extra_organism] <-> Uracil [cytosol] + H [cytosol]
   Genes: rutG

73. Urea transport via facilitate diffusion (UREAt)
   Urea [extra_organism] <-> Urea [cytosol]
   Genes: glpF

74. uridine transport in via proton symport (URIt2)
   H [extra_organism] + Uridine [extra_organism] -> Uridine [cytosol] + H [cytosol]
   Genes: nupG or nupC

75. uridine transport in via proton symport reversible (URIt2r)
   H [extra_organism] + Uridine [extra_organism] <-> Uridine [cytosol] + H [cytosol]
   Genes: xapB

76. xanthine reversible transport (XANt)
   Xanthine [extra_organism] <-> Xanthine [cytosol]

77. Xanthosine transport via proton symport (XTSNt2r)
   H [extra_organism] + Xanthosine [extra_organism] <-> Xanthosine [cytosol] + H [cytosol]
   Genes: xapB

78. Citrate transport via succinate antiport (CITt7)
   Succinate [cytosol] + Citrate [extra_organism] -> Succinate [extra_organism] + Citrate [cytosol]
   Genes: citT Closed in the default model.

79. succinate transport via proton symport 2 H (SUCCt2_2)
   2 H [extra_organism] + Succinate [extra_organism] -> Succinate [cytosol] + 2 H [cytosol]
   Genes: dctA Closed in the default model.

80. Succintate transport via proton symport 3 H (SUCCt2_3)
   3 H [extra_organism] + Succinate [extra_organism] -> Succinate [cytosol] + 3 H [cytosol]
   Genes: dcuA or dcuB Closed in the default model.

81. putrescineornithine antiporter (PTRCORNt7)
   Putrescine [extra_organism] + Ornithine [cytosol] -> Putrescine [cytosol] + Ornithine [extra_organism]
   Genes: potE Closed in the default model.

82. putrescine transport in via proton symport reversible (PTRCt2r)
   Putrescine [cytosol] + H [cytosol] -> H [extra_organism] + Putrescine [extra_organism]
   Genes: potE